Citric acid cycle in Escherichia coli APEC O1
Subsystem of AGORA2 Escherichia coli APEC O1, a genome-scale metabolic model of Escherichia coli APEC O1, version 2.01. It holds 24 reactions and 46 genes.

reaction | equation | compartment | EC | gene rule | PMID
ACONTa: aconitase (half-reaction A, Citrate hydro-lyase) | Citrate <-> cis-Aconitate + Water | cytosol | 4.2.1.3 | APECO1_RS00650 or (APECO1_RS07080 and APECO1_RS07080) | -
ACONTb: aconitase (half-reaction B, Isocitrate hydro-lyase) | cis-Aconitate + Water <-> Isocitrate | cytosol | 4.2.1.3 | APECO1_RS00650 or (APECO1_RS07080 and APECO1_RS07080) | -
ICDHxi: isocitrate dehydrogenase NAD irreversible | Isocitrate + Nicotinamide adenine dinucleotide -> 2-Oxoglutarate + Carbon dioxide + Nicotinamide adenine dinucleotide - reduced | cytosol | - | - | -
r0163c: 2-oxoglutarate dehydrogenase | 2-Oxoglutarate + proton + Thiamine diphosphate -> 3-Carboxy-1-hydroxypropyl-ThPP + Carbon dioxide | cytosol | 1.2.4.2 | 405955.13.127_13.peg or 405955.13.4535_11.peg or 405955.13.4536_12.peg or 405955.13.4537_13.peg or 405955.13.689_11.peg or 405955.13.690_12.peg | -
3CARLPDH: 3-Carboxy-1-hydroxypropyl-ThPP:lipoamide | 3-Carboxy-1-hydroxypropyl-ThPP + lipoamide <-> S-Succinyldihydrolipoamide + Thiamine diphosphate | cytosol | 1.2.4.2 | 405955.13.127_13.peg or 405955.13.4535_11.peg or 405955.13.4536_12.peg or 405955.13.4537_13.peg or 405955.13.689_11.peg or 405955.13.690_12.peg | -
ICDHy: Isocitrate Dehydrogenase (NADP) | Isocitrate + Nicotinamide adenine dinucleotide phosphate -> 2-Oxoglutarate + Carbon dioxide + Nicotinamide adenine dinucleotide phosphate - reduced | cytosol | 1.1.1.42 | 405955.13.1140_7.peg or 405955.13.1201_7.peg | -
ICL: Isocitrate lyase | Isocitrate -> glyoxylate + Succinate | cytosol | 4.1.3.1 | 405955.13.4482_41.peg | -
SUCD1i: succinate dehydrogenase | Flavin adenine dinucleotide oxidized + Succinate -> Flavin adenine dinucleotide reduced + Fumarate | cytosol | - | - | -
FRD2: fumarate reductase | Fumarate + Menaquinol 8 -> Menaquinone 8 + Succinate | cytosol | 1.3.99.1 | 405955.13.4732_26.peg or 405955.13.4733_24.peg or 405955.13.4734_23.peg | -
SUCDimq: succinate dehydrogenase (irreversible) (menaquinone8) | Menaquinone 8 + Succinate -> Fumarate + Menaquinol 8 | cytosol | - | 405955.13.685_29.peg or 405955.13.686_33.peg | -
FRD3: fumarate reductase | 2-Demethylmenaquinol 8 + Fumarate -> 2-Demethylmenaquinone 8 + Succinate | cytosol | 1.3.99.1 | 405955.13.4732_26.peg or 405955.13.4733_24.peg or 405955.13.4734_23.peg | -
SUCDi: succinate dehydrogenase (irreversible) | Ubiquinone-8 + Succinate -> Fumarate + Ubiquinol-8 | cytosol | 1.3.5.2 | 405955.13.685_29.peg or 405955.13.686_33.peg | -
FRD7: fumarate reductase | Fumarate + Ubiquinol-8 -> Ubiquinone-8 + Succinate | cytosol | 1.3.99.1 | - | -
SUCOAS: succinyl-CoA synthetase (ADP-forming) | ATP + Coenzyme A + Succinate <-> ADP + hydrogenphosphate + Succinyl-CoA | cytosol | 6.2.1.5 | 405955.13.4538_21.peg or 405955.13.4539_20.peg or 405955.13.691_21.peg or 405955.13.692_20.peg | -
r0556ci: succinyl-CoA:enzyme N6-(dihydrolipoyl)lysine S-succinyltransferase, irreversible | dihydrolipoamide + Succinyl-CoA -> S-Succinyldihydrolipoamide + Coenzyme A | cytosol | - | 405955.13.127_13.peg or 405955.13.4535_11.peg or 405955.13.4536_12.peg or 405955.13.4537_13.peg or 405955.13.689_11.peg or 405955.13.690_12.peg | -
FUM: Fumarase | Fumarate + Water <-> L-malate | cytosol | 4.2.1.2 | 405955.13.1694_36.peg or 405955.13.1695_34.peg or 405955.13.4624_34.peg or 405955.13.4718_36.peg | -
MALFADOi: (S)-Malate:FAD oxidoreductase, irreversible | Flavin adenine dinucleotide oxidized + L-malate -> Flavin adenine dinucleotide reduced + Oxaloacetate | cytosol | - | WP_000758066.1 or APECO1_RS12340 | -
MDH: Malate Dehydrogenase | L-malate + Nicotinamide adenine dinucleotide <-> proton + Nicotinamide adenine dinucleotide - reduced + Oxaloacetate | cytosol | 1.1.1.299, 1.1.1.37 | 405955.13.3432_38.peg or 405955.13.3648_38.peg or 405955.13.4541_38.peg | -
OAACLi: ITP oxaloacetate carboxy lyase adding ITP phosphoenolpyruvate forming, irreversible | ITP(3-) + Oxaloacetate -> Carbon dioxide + IDP(3-) + Phosphoenolpyruvate | cytosol | - | WP_000050149.1 or APECO1_RS20790 | -
OAASr: Oxaloacetate synthase, reversible | Citrate + Coenzyme A + proton <-> Acetyl-CoA + Water + Oxaloacetate | cytosol | 2.3.3.1, 2.3.3.3, 4.1.3.7 | 405955.13.683.peg | -
PPCK: phosphoenolpyruvate carboxykinase | ATP + Oxaloacetate -> ADP + Carbon dioxide + Phosphoenolpyruvate | cytosol | 4.1.1.49 | APECO1_RS19475 | -
ME1: malic enzyme (NAD) | L-malate + Nicotinamide adenine dinucleotide -> Carbon dioxide + Nicotinamide adenine dinucleotide - reduced + Pyruvate | cytosol | 1.1.1.38 | APECO1_RS08190 or WP_000433462.1 | -
CITL: Citrate Lyase | Citrate -> Acetate + Oxaloacetate | cytosol | 4.1.3.6 | APECO1_RS02995 or APECO1_RS02990 or APECO1_RS03000 | -
SUCD4: succinate dehyrdogenase | Flavin adenine dinucleotide reduced + Ubiquinone-8 <-> Flavin adenine dinucleotide oxidized + Ubiquinol-8 | cytosol | 1.3.99.1 | ((APECO1_RS24170 or APECO1_RS03485) and (APECO1_RS03480 or APECO1_RS24445 or APECO1_RS24175 or WP_000775540.1)) or APECO1_RS03470 or APECO1_RS03475 | -

Genes: 405955.13.127_13.peg, 405955.13.4535_11.peg, 405955.13.4536_12.peg, 405955.13.4537_13.peg, 405955.13.689_11.peg, 405955.13.690_12.peg, APECO1_RS00650, APECO1_RS07080, APECO1_RS02995, APECO1_RS02990, APECO1_RS03000, 405955.13.4732_26.peg, 405955.13.4733_24.peg, 405955.13.4734_23.peg, 405955.13.1694_36.peg, 405955.13.1695_34.peg, 405955.13.4624_34.peg, 405955.13.4718_36.peg, 405955.13.1140_7.peg, 405955.13.1201_7.peg, 405955.13.4482_41.peg, WP_000758066.1, APECO1_RS12340, 405955.13.3432_38.peg, 405955.13.3648_38.peg, 405955.13.4541_38.peg, APECO1_RS08190, WP_000433462.1, WP_000050149.1, APECO1_RS20790, 405955.13.683.peg, APECO1_RS19475, APECO1_RS24170, APECO1_RS03485, APECO1_RS03480, APECO1_RS24445, APECO1_RS24175, WP_000775540.1, APECO1_RS03470, APECO1_RS03475, 405955.13.685_29.peg, 405955.13.686_33.peg, 405955.13.4538_21.peg, 405955.13.4539_20.peg, 405955.13.691_21.peg, 405955.13.692_20.peg